Glycerophospholipid metabolism in an organism or community that the file does not name
Subsystem of Genome-scale metabolic model for hepatocytes, iHepatocytes2322 (SysBioChalmers/EnzymeConstrained_humanModels), a genome-scale metabolic model of an organism or community that the file does not name. It holds 80 reactions and 94 genes.

- ATP + glycerol => ADP + sn-glycerol-3-phosphate in the mitochondrion. HMR_0448 (EC 2.7.1.30), encoded by GK5 or GK2 or GK or GK3P.
- acyl-CoA-CL pool + sn-glycerol-3-phosphate => 1-acylglycerol-3P-CL pool + CoA in the mitochondrion. HMR_0579 (EC 2.3.1.15), encoded by GPAM or GPAT3 or GPAT4.
- 1-acylglycerol-3P-CL pool + acyl-CoA-CL pool => CoA + phosphatidate-CL pool in the mitochondrion. HMR_0580 (EC 2.3.1.51), encoded by AGPAT4 or MBOAT2 or AGPAT5 or AGPAT3 or AGPAT2 or MBOAT1 or LCLAT1 or AGPAT1 or AGPAT1.
- CTP + phosphatidate-CL pool => CDP-diacylglycerol-CL pool + PPi in the mitochondrion. HMR_0581 (EC 2.7.7.41), encoded by CDS2 or CDS1.
- CDP-diacylglycerol-CL pool + sn-glycerol-3-phosphate => CMP + PGP-CL pool in the mitochondrion. CDP-Diacylglycerol-Glycerol-3-Phosphate 3-Phosphatidyltransferase (EC 2.7.8.5), encoded by PGS1.
- H2O + PGP-CL pool => PG-CL pool + Pi in the mitochondrion. HMR_0584 (EC 3.1.3.27), no gene assigned.
- CDP-diacylglycerol-CL pool + PG-CL pool => CL pool + CMP in the mitochondrion. CDP-Diacylglycerol:Phosphatidylglycerol 3-Phosphatidyltransferase (EC 2.7.8.-), no gene assigned.
- ATP + glycerol => ADP + sn-glycerol-3-phosphate in the cytosol. HMR_0450 (EC 2.7.1.30), encoded by GK5 or GK2 or GK or GK3P.
- CDP-glycerol + H2O <=> CMP + sn-glycerol-3-phosphate in the cytosol. HMR_0484, no gene assigned.
- DHAP + H+ + NADPH => NADP+ + sn-glycerol-3-phosphate in the cytosol. HMR_0478 (EC 1.1.1.94), encoded by GPD1.
- DHAP + H+ + NADH => NAD+ + sn-glycerol-3-phosphate in the cytosol. HMR_0479 (EC 1.1.1.8), encoded by GPD1L or GPD1.
- DHAP + H+ + NADH => NAD+ + sn-glycerol-3-phosphate in the compartment p. HMR_0481 (EC 1.1.1.8), encoded by GPD1L or GPD1.
- DHAP + FADH2 => FAD + sn-glycerol-3-phosphate in the cytosol. HMR_0482 (EC 1.1.5.3), encoded by GPD2.
- 1-acylglycerol-3P-LD-PC pool + acyl-CoA-LD-PC pool => CoA + phosphatidate-LD-PC pool in the cytosol. HMR_0589 (EC 2.3.1.51), encoded by AGPAT4 or MBOAT2 or AGPAT5 or AGPAT3 or AGPAT2 or MBOAT1 or LCLAT1 or AGPAT1 or AGPAT1.
- H2O + phosphatidate-LD-PC pool => 1,2-diacylglycerol-LD-PC pool + Pi in the cytosol. Phosphatidate Phosphatase (EC 3.1.3.4), encoded by PLPP1 or LPIN2 or PLPPR2 or PLPPR4 or LPIN1 or PLPP2 or PLPP5 or PLPP3 or PLPP4.
- 1,2-diacylglycerol-LD-PC pool + CDP-choline + H+ => CMP + PC-LD pool in the cytosol. Diacylglycerol Cholinephosphotransferase (EC 2.7.8.2), encoded by CHPT1 or CEPT1.
- PC-LD pool + serine => choline + PS-LD pool in the cytosol. HMR_0623 (EC 2.7.8.29), encoded by PTDSS1.
- ATP + choline => ADP + phosphocholine in the cytosol. HMR_0636 (EC 2.7.1.32), encoded by CHKB or CHKA.
- CTP + phosphocholine => CDP-choline + H+ + PPi in the cytosol. HMR_0638 (EC 2.7.7.15), encoded by PCYT1B or PCYT1A.
- 1,2-diacylglycerol-bile-PC pool + CDP-choline + H+ => bile-PC pool + CMP in the cytosol. HMR_0468 (EC 2.7.8.2), encoded by CHPT1 or CEPT1.
- H2O + phosphocholine => choline + Pi in the cytosol. HMR_8424 (EC 3.1.3.75), encoded by PHOSPHO1.
- acetyl-CoA + choline => acetylcholine + CoA in the cytosol. HMR_0640 (EC 2.3.1.6), encoded by CHAT.
- acetylcholine + H2O => acetate + choline in the cytosol. Acetylcholinesterase (EC 3.1.1.7, 3.1.1.8), encoded by ACHE or BCHE.
- PS-LD pool => CO2 + PE-LD pool in the cytosol. HMR_0627 (EC 4.1.1.65), encoded by PISD.
- PE-LD pool + serine => ethanolamine + PS-LD pool in the cytosol. HMR_0622 (EC 2.7.8.29), encoded by PTDSS2.
- ethanolamine => acetaldehyde + NH3 in the cytosol. HMR_0647 (EC 4.3.1.7), no gene assigned.
- ATP + ethanolamine => ADP + ethanolamine-phosphate in the cytosol. HMR_0648 (EC 2.7.1.82), encoded by CHKB or CHKA or ETNK1 or ETNK2.
- ethanolamine-phosphate + H2O => ethanolamine + Pi in the cytosol. HMR_0649 (EC 3.1.3.75), encoded by PHOSPHO1.
- CTP + ethanolamine-phosphate => CDP-ethanolamine + PPi in the cytosol. HMR_0651 (EC 2.7.7.14), encoded by PCYT2.
- 1,2-diacylglycerol-LD-PE pool + CDP-ethanolamine => CMP + PE-LD pool in the cytosol. Ethanolaminephosphotransferase (EC 2.7.8.1), encoded by CEPT1.
- H2O + PE-LD pool => ethanolamine + phosphatidate-LD-PE pool in the cytosol. Phospholipase D (EC 3.1.4.4), encoded by PLD1 or PLD3 or PLD2.
- H2O + phosphatidate-LD-PE pool => 1,2-diacylglycerol-LD-PE pool + Pi in the cytosol. Phosphatidate Phosphatase (EC 3.1.3.4), encoded by PLPP1 or LPIN2 or PLPPR2 or PLPPR4 or LPIN1 or PLPP2 or PLPP5 or PLPP3 or PLPP4.
- H2O + PE-LD pool => 1-acyl-PE pool + fatty acid-LD-PE pool in the cytosol. HMR_0643 (EC 3.1.1.4), encoded by PLA2G10 or PLA2G3 or PLA2G4C or PLA2G4A or PLA2G2D or PLA2G12A or PLA2G5 or PLA2G2F or PLA2G4D or PLB1 or PLA2G4F or JMJD7-PLA2G4B or PLA2G1B or PLA2G16 or PLA2G6 or PLA2G4E or PLA2G2A or PLA2G2E.
- 1-acyl-PE pool + acyl-CoA-LD-PE pool => CoA + PE-LD pool in the cytosol. HMR_0644 (EC 2.3.1.23), encoded by LPCAT2 or LPCAT3 or LPCAT1 or LPCAT4.
- PE-LD pool + SAM => PE-NME-LD pool + SAH in the cytosol. S-Adenosyl-L-Methionine:Phosphatidylethanolamine N-Methyltransferase (EC 2.1.1.17), encoded by PEMT.
- PE-NME-LD pool + SAM => PPE-NME2-LD pool + SAH in the cytosol. S-Adenosyl-L-Methionine:Phosphatidyl-N-Methylethanolamine N-Methyltransferase (EC 2.1.1.17), encoded by PEMT.
- H+ + PPE-NME2-LD pool + SAM => PC-LD pool + SAH in the cytosol. S-Adenosyl-L-Methionine:Phosphatidyl-N-Dimethylethanolamine N-Methyltransferase (EC 2.1.1.17), encoded by PEMT.
- H2O + PC-LD pool => choline + phosphatidate-LD-PC pool in the cytosol. Phospholipase D (EC 3.1.4.4), encoded by PLD1 or PLD3 or PLD2 or PLD6.
- H2O + PC-LD pool => 2-lysolecithin pool + fatty acid-LD-PC pool in the cytosol. HMR_0630 (EC 3.1.1.4), encoded by PLA2G10 or PLA2G3 or PLA2G4C or PLA2G4A or PLA2G2D or PLA2G12A or PLA2G5 or PLA2G2F or PLA2G4D or PLB1 or PLA2G4F or JMJD7-PLA2G4B or PLA2G1B or PLA2G16 or PLA2G6 or PLA2G4E or PLA2G2A or PLA2G2E.
- 2-lysolecithin pool + acyl-CoA-LD-PC pool => CoA + PC-LD pool in the cytosol. HMR_0632 (EC 2.3.1.23), encoded by LPCAT2 or LPCAT3 or LPCAT1 or LPCAT4.
- cholesterol + PC-LD pool => 2-lysolecithin pool + cholesterol-ester pool in the cytosol. Phosphatidylcholine:Sterol O-Acyltransferase (EC 2.3.1.43), encoded by LCAT.
- 2-lysolecithin pool + H2O => fatty acid-LD-PC pool + sn-glycerol-3-PC in the cytosol. HMR_0633 (EC 3.1.1.5), encoded by PNPLA6 or PLA2G15 or LGALS13 or CLC or PLA2G4A or LYPLA1 or PNPLA7 or PNPLA8 or PLB1 or ASPG or CLCF1.
- H2O + sn-glycerol-3-PC => choline + sn-glycerol-3-phosphate in the cytosol. HMR_0635 (EC 3.1.4.2), encoded by GPCPD1.
- 1-acyl-PE pool + H2O => fatty acid-LD-PE pool + sn-glycerol-3-PE in the cytosol. HMR_0645 (EC 3.1.1.5), encoded by PNPLA6 or PLA2G15 or LGALS13 or CLC or PLA2G4A or LYPLA1 or PNPLA7 or PNPLA8 or PLB1 or ASPG or CLCF1.
- H2O + sn-glycerol-3-PE => ethanolamine + sn-glycerol-3-phosphate in the cytosol. HMR_0646 (EC 3.1.4.2), encoded by GPCPD1.
- 1,2-diacylglycerol-LD-PS pool + CDP-ethanolamine => CMP + PE-PS-LD pool in the cytosol. HMR_0615 (EC 2.7.8.1), encoded by CEPT1.
- CO2 + PE-PS-LD pool => PS-LD pool in the cytosol. HMR_0616 (EC 4.1.1.65), encoded by PISD.
- H2O + PS-LD pool => phosphatidate-LD-PS pool + serine in the cytosol. HMR_0660 (EC 3.1.4.4), encoded by PLD1 or PLD3 or PLD2.
- H2O + phosphatidate-LD-PS pool => 1,2-diacylglycerol-LD-PS pool + Pi in the cytosol. HMR_0599 (EC 3.1.3.4), encoded by PLPP1 or LPIN2 or PLPPR2 or PLPPR4 or LPIN1 or PLPP2 or PLPP5 or PLPP3 or PLPP4.
- ethanolamine-phosphate + SAM => N-methylethanolamine-phosphate + SAH in the cytosol. HMR_4627 (EC 2.1.1.103), encoded by CYP27A1.
- N-methylethanolamine-phosphate + SAM => phosphodimethylethanolamine + SAH in the cytosol. HMR_4838 (EC 2.1.1.103), encoded by CYP27A1.
- H+ + phosphodimethylethanolamine + SAM => phosphocholine + SAH in the cytosol. HMR_4839 (EC 2.1.1.103), encoded by CYP27A1.
- 1-acylglycerol-3P-LD-PE pool + acyl-CoA-LD-PE pool => CoA + phosphatidate-LD-PE pool in the cytosol. HMR_0590 (EC 2.3.1.51), encoded by AGPAT4 or MBOAT2 or AGPAT5 or AGPAT3 or AGPAT2 or MBOAT1 or LCLAT1 or AGPAT1 or AGPAT1.
- 1-acylglycerol-3P-LD-PS pool + acyl-CoA-LD-PS pool => CoA + phosphatidate-LD-PS pool in the cytosol. HMR_0591 (EC 2.3.1.51), encoded by AGPAT4 or MBOAT2 or AGPAT5 or AGPAT3 or AGPAT2 or MBOAT1 or LCLAT1 or AGPAT1 or AGPAT1.
- 1-acylglycerol-3P-LD-PI pool + acyl-CoA-LD-PI pool => CoA + phosphatidate-LD-PI pool in the cytosol. HMR_0592 (EC 2.3.1.51), encoded by AGPAT4 or MBOAT2 or AGPAT5 or AGPAT3 or AGPAT2 or MBOAT1 or LCLAT1 or AGPAT1 or AGPAT1.
- H2O + phosphatidate-LD-PI pool => 1,2-diacylglycerol-LD-PI pool + Pi in the cytosol. HMR_0600 (EC 3.1.3.4), encoded by PLPP1 or LPIN2 or PLPPR2 or PLPPR4 or LPIN1 or PLPP2 or PLPP5 or PLPP3 or PLPP4.
- CDP-diacylglycerol-LD-PI pool + PPi <=> CTP + phosphatidate-LD-PI pool in the cytosol. HMR_0607 (EC 2.7.7.41), encoded by CDS2 or CDS1.
- 1-acylglycerol-3P-LD-SM pool + acyl-CoA-LD-SM pool => CoA + phosphatidate-LD-SM pool in the cytosol. 1-Acylglycerol-3-Phosphate O-Acyltransferase (EC 2.3.1.51), encoded by AGPAT4 or MBOAT2 or AGPAT5 or AGPAT3 or AGPAT2 or MBOAT1 or LCLAT1 or AGPAT1 or AGPAT1.
- H2O + phosphatidate-LD-SM pool => 1,2-diacylglycerol-LD-SM pool + Pi in the cytosol. Phosphatidate Phosphatase (EC 3.1.3.4), encoded by PLPP1 or LPIN2 or PLPPR2 or PLPPR4 or LPIN1 or PLPP2 or PLPP5 or PLPP3 or PLPP4.
- 1-acylglycerol-3P-bile-PC pool + acyl-CoA-bile-PC pool => CoA + phosphatidate-bile-PC pool in the cytosol. HMR_0594 (EC 2.3.1.51), encoded by AGPAT4 or MBOAT2 or AGPAT5 or AGPAT3 or AGPAT2 or MBOAT1 or LCLAT1 or AGPAT1 or AGPAT1.
- H2O + phosphatidate-bile-PC pool => 1,2-diacylglycerol-bile-PC pool + Pi in the cytosol. HMR_0602 (EC 3.1.3.4), encoded by PLPP1 or LPIN2 or PLPPR2 or PLPPR4 or LPIN1 or PLPP2 or PLPP5 or PLPP3 or PLPP4.
- CDP-diacylglycerol-LD-PI pool + inositol => CMP + PI pool in the cytosol. HMR_0610 (EC 2.7.8.11), encoded by CDIPT.
- CDP-diacylglycerol-LD-PI pool + inositol => CMP + PI pool in the endoplasmic reticulum. HMR_0613 (EC 2.7.8.11), encoded by CDIPT.
- 1-acylglycerol-3P-LD-TG1 pool + NADP+ <=> acylglycerone-phosphate + H+ + NADPH in the cytosol. HMR_7591 (EC 1.1.1.2), encoded by AKR1A1.
- acylglycerone-phosphate + hexadecanol => alkyl-glycerone-3-phosphate + palmitate in the compartment p. HMR_7594 (EC 2.5.1.26), encoded by AGPS.
- 1-alkyl-2-acylglycerophosphoethanolamine + H+ + NADPH + O2 => 2 H2O + NADP+ + O-1-alk-1-enyl-2-acyl-sn-glycero-3-phosphoethanolamine in the cytosol. HMR_7601 (EC 1.14.99.19), no gene assigned.
- 2-acetyl-1-alkyl-sn-glycero-3-phosphocholine + H2O => 1-organyl-2-lyso-sn-glycero-3-phosphocholine + acetate in the compartment s. HMR_7612 (EC 3.1.1.47), encoded by PLA2G7.
- ATP + glycerone => ADP + DHAP in the compartment s. ATP:Glycerone Phosphotransferase (EC 2.7.1.29), encoded by TKFC.
- acetylcholine + CoA <=> acetyl-CoA + choline in the nucleus. HMR_8362 (EC 2.3.1.6), encoded by CHAT.
- acetylcholine + H2O => acetate + choline in the compartment s. HMR_8421 (EC 3.1.1.7, 3.1.1.8), encoded by ACHE or BCHE.
- 1-alkyldihydroxyacetone-phosphate + H+ + NADPH <=> alkyl-glycerone-3-phosphate + NADP+ in the cytosol. HMR_8423, no gene assigned.
- alkyl-glycerone-3-phosphate + fatty acid-LD-TG2 pool => 2-acyl-1-alkyl-sn-glycero-3-phosphate + H2O in the cytosol. HMR_7597, no gene assigned.
- 2-acetyl-1-alkyl-sn-glycero-3-phosphocholine + H2O => 1-alkyl-2-lysoglycerol-3-phosphocholine + acetate in the compartment s. HMR_8519 (EC 3.1.1.47), encoded by PLA2G7.
- 1-radyl-2-acyl-sn-glycero-3-phosphocholine + H2O => 1-alkyl-2-lysoglycerol-3-phosphocholine + fatty acid-LD-TG2 pool in the cytosol. HMR_8522, no gene assigned.
- 1-alkyl-2-lysoglycerol-3-phosphocholine + acetyl-CoA => 2-acetyl-1-alkyl-sn-glycero-3-phosphocholine + CoA in the cytosol. HMR_8521, no gene assigned.
- 2-acetyl-1-alkyl-sn-glycero-3-phosphocholine + H2O => 1-organyl-2-lyso-sn-glycero-3-phosphocholine + acetate in the cytosol. HMR_7611 (EC 3.1.1.47), encoded by PAFAH1B1 or PAFAH1B3 or PAFAH2 or ASPG or PAFAH1B2.
- 1-organyl-2-lyso-sn-glycero-3-phosphocholine + acetyl-CoA => 2-acetyl-1-alkyl-sn-glycero-3-phosphocholine + CoA in the cytosol. HMR_7613 (EC 2.3.1.67), encoded by LPCAT2 or LPCAT1.
- 2-acetyl-1-alkyl-sn-glycero-3-phosphocholine + H2O => 1-alkyl-2-lysoglycerol-3-phosphocholine + acetate in the cytosol. HMR_8518 (EC 3.1.1.47), encoded by PAFAH1B1 or PAFAH1B3 or PAFAH2 or ASPG or PAFAH1B2.
- H2O + PC-LD pool => choline + phosphatidate-LD-PC pool in the Golgi apparatus. HMR_8523 (EC 3.1.4.4), encoded by PLD1 or PLD3 or PLD2.
- H2O + PC-LD pool => choline + phosphatidate-LD-PC pool in the endoplasmic reticulum. HMR_8525 (EC 3.1.4.4), encoded by PLD1 or PLD3 or PLD2.

Genes: GK5, GK2, GK, GK3P, CHPT1, CEPT1, GPD1, GPD1L, GPD2, GPAM, GPAT3, GPAT4, AGPAT4, MBOAT2, AGPAT5, AGPAT3, AGPAT2, MBOAT1, LCLAT1, AGPAT1, CDS2, CDS1, PGS1, PLPP1, LPIN2, PLPPR2, PLPPR4, LPIN1, PLPP2, PLPP5, PLPP3, PLPP4, CDIPT, PISD, PTDSS2, PTDSS1, PLD1, PLD3, PLD2, PLD6, PLA2G10, PLA2G3, PLA2G4C, PLA2G4A, PLA2G2D, PLA2G12A, PLA2G5, PLA2G2F, PLA2G4D, PLB1, PLA2G4F, JMJD7-PLA2G4B, PLA2G1B, PLA2G16, PLA2G6, PLA2G4E, PLA2G2A, PLA2G2E, LPCAT2, LPCAT3, LPCAT1, LPCAT4, PNPLA6, PLA2G15, LGALS13, CLC, LYPLA1, PNPLA7, PNPLA8, ASPG, CLCF1, LCAT, GPCPD1, CHKB, CHKA, PCYT1B, PCYT1A, CHAT, ACHE, BCHE, ETNK1, ETNK2, PHOSPHO1, PCYT2, PEMT, CYP27A1, AKR1A1, AGPS, PAFAH1B1, PAFAH1B3, PAFAH2, PAFAH1B2, PLA2G7, TKFC